Sulfur cycle - Ligilactobacillus salivarius CECT 5713
KEGG pathway lsi01320
Organism: Ligilactobacillus salivarius CECT 5713 (Prokaryotes > Bacteria > Bacilli > Ligilactobacillus)
Projected from a reference pathway through KEGG orthologs, so not all of it need apply to this organism.
Class: Pathway map

[Reactions]
Hydrogen sulfide => L-Cysteine. O-Acetyl-L-serine + Hydrogen sulfide <=> L-Cysteine + Acetate (R00897, EC 2.5.1.47). Catalysed by cysteine synthase: cysK (HN6_00022), cysK (HN6_01436).

[Modules complete in this genome]
Cysteine biosynthesis, serine => cysteine (M00021)
